AGORA2 Gordonia terrae C 6: Starch and sucrose metabolism
Organism: Gordonia terrae C 6
18 reactions and 9 genes.
Reactions are grouped by the subsystem they have in other AGORA2 strains.

reaction | equation | compartment | EC | gene rule | PMID
BGLA: 1,4-beta-D-Glucan glucohydrolase | cellobiose + Water => 2 D-glucose | cytoplasm | 3.2.1.21 | g.31992.CDS.2008 | -
MADGBG: beta-glucosidase (methyl-alpha-D-glucoside) | Water + alpha-Methyl-D-glucoside <=> D-glucose + methanol | cytoplasm | 3.2.1.21 | g.31992.CDS.2008 | -
MBDGBG: beta-glucosidase | Water + beta-Methylglucoside <=> D-glucose + methanol | cytoplasm | 3.2.1.21 | g.31992.CDS.2008 | -
MLTP4: Maltose phosphorylase | Maltose + hydrogenphosphate <=> beta D-Glucose 1-phosphate + D-glucose | cytoplasm | 2.4.1.8 | g.31992.CDS.4272 and g.31992.CDS.4272 | -
TREGLUDR2: alpha,alpha-Trehalose:orthophosphate beta-D-glucosyltransferase | hydrogenphosphate + Trehalose <=> beta D-Glucose 1-phosphate + D-glucose | cytoplasm | 2.4.1.64 | g.31992.CDS.4272 and g.31992.CDS.4272 | -
FFSD: beta-fructofuranosidase | Water + Sucrose 6-phosphate => D-Fructose + D-Glucose 6-phosphate | cytoplasm | 3.2.1.26 | - | -
TRE6PS: alpha,alpha-trehalose-phosphate synthase (UDP-forming) | D-Glucose 6-phosphate + UDPglucose => proton + alpha,alpha-Trehalose 6-phosphate + UDP | cytoplasm | 2.4.1.15 | g.31992.CDS.2895 | -
TRE6PP: trehalose-phosphatase | Water + alpha,alpha-Trehalose 6-phosphate => hydrogenphosphate + Trehalose | cytoplasm | 3.1.3.12 | g.31992.CDS.2902 | -
MTI: maltose trehalose isomerase | Trehalose <=> Maltose | cytoplasm | 5.4.99.16 | g.31992.CDS.817 | -
AMALT1: Amylomaltase (maltotriose) | Maltose + maltotriose => D-glucose + Maltotetraose | cytoplasm | 2.4.1.25 | g.31992.CDS.3768 | -
AMALT2: Amylomaltase (maltotetraose) | Maltose + Maltotetraose => D-glucose + maltopentaose | cytoplasm | 2.4.1.25 | g.31992.CDS.3768 | -
AMALT3: Amylomaltase (maltopentaose) | Maltose + maltopentaose => D-glucose + Maltohexaose | cytoplasm | 2.4.1.25 | g.31992.CDS.3768 | -
AMALT4: Amylomaltase (maltohexaose) | Maltose + Maltohexaose => D-glucose + maltoheptaose | cytoplasm | 2.4.1.25 | g.31992.CDS.3768 | -
MALT: Alpha-Glucosidase | Water + Maltose => 2 D-glucose | cytoplasm | 3.2.1.20 | g.31992.CDS.1023 | -
TREH: Alpha, Alpha-Trehalase | Water + Trehalose => 2 D-glucose | cytoplasm | 3.2.1.28 | - | -
GLCP: glycogen phosphorylase | Glycogen + hydrogenphosphate => D-Glucose 1-phosphate | cytoplasm | - | g.31992.CDS.984 | -
G16BPS: 3 phospho D glyceroyl phosphate alpha D glucose 1 phosphate 6 phosphotransferase | 3-Phospho-D-glyceroyl phosphate + D-Glucose 1-phosphate <=> 3-Phospho-D-glycerate + Alpha-D-Glucose 1,6-bisphosphate | cytoplasm | - | g.31992.CDS.462 | -
MALT6PH: maltose-6-phosphate hydrolase | Water + Maltose 6-phosphate => D-Glucose 6-phosphate + D-glucose | cytoplasm | 3.2.1.122 | - | -

Genes: g.31992.CDS.3768, g.31992.CDS.2008, g.31992.CDS.462, g.31992.CDS.984, g.31992.CDS.1023, g.31992.CDS.4272, g.31992.CDS.817, g.31992.CDS.2902, g.31992.CDS.2895